SRR9275310.asm1 (Gibbons-Lab/2021_microbiome_course_data): Oxidative Phosphorylation
Organism: an organism or community that the file does not name
29 reactions and 38 genes.
The model file names no subsystems; reactions are grouped by the subsystem or pathway that their identifiers have in BiGG, VMH, KEGG or MetaCyc, so a group may be only a fragment of its pathway.

1. ATP synthase (four protons for one ATP) (periplasm) (ATPS4rpp), EC 3.6.3.14
   ADP [cytosol] + 4 H+ [periplasm] + Phosphate [cytosol] ⇌ ATP [cytosol] + H2O [cytosol] + 3 H+ [cytosol]
   Genes: (k141_1729_61 and k141_1729_68) or (k141_1729_68 and k141_1729_69) or (k141_1729_61 and k141_1729_64 and k141_1729_68)

2. Calcium transport via ABC system (CA2abc), EC 3.6.3.8
   ATP [cytosol] + Calcium [extracellular space] + H2O [cytosol] → ADP [cytosol] + Calcium [cytosol] + H+ [cytosol] + Phosphate [cytosol]
   Genes: k141_868_32

3. Cytochrome oxidase bd (ubiquinol-8: 2 protons) (CYTBD)
   2 H+ [cytosol] + 0.5 O2 [cytosol] + Ubiquinol-8 [cytosol] → H2O [cytosol] + 2 H+ [extracellular space] + Ubiquinone-8 [cytosol]
   Genes: k141_1774_12

4. Cytochrome oxidase bd (ubiquinol-8: 2 protons) (periplasm) (CYTBDpp)
   2 H+ [cytosol] + 0.5 O2 [cytosol] + Ubiquinol-8 [cytosol] → H2O [cytosol] + 2 H+ [periplasm] + Ubiquinone-8 [cytosol]
   Genes: k141_1774_12

5. Glycerol-3-phosphate dehydrogenase (ubiquinone-8) (G3PD5)
   Glycerol 3-phosphate + Ubiquinone-8 → Dihydroxyacetone phosphate + Ubiquinol-8  (cytosol)
   Genes: k141_1307_2

6. Hydrogenase (ubiquinone-8: 2 protons) (periplasm) (HYD1pp)
   Hydrogen [cytosol] + 2 H+ [cytosol] + Ubiquinone-8 [cytosol] → 2 H+ [periplasm] + Ubiquinol-8 [cytosol]
   Genes: k141_161_21

7. L-Lactate dehydrogenase (ubiquinone) (L_LACD2), EC 1.1.2.3
   L-Lactate + Ubiquinone-8 → Pyruvate + Ubiquinol-8  (cytosol)
   Genes: k141_371_22

8. Pyruvate oxidase (POX)
   H2O + Pyruvate + Ubiquinone-8 → Acetate + CO2 + Ubiquinol-8  (cytosol)
   Genes: k141_1938_32

9. NADH dehydrogenase (ubiquinone-8 & 3 protons) (periplasm) (NADH16pp), EC 1.6.5.3
   4 H+ [cytosol] + NADH [cytosol] + Ubiquinone-8 [cytosol] → 3 H+ [periplasm] + NAD+ [cytosol] + Ubiquinol-8 [cytosol]
   Genes: (k141_161_15 and k141_161_17 and k141_161_19 and k141_161_20 and k141_161_21 and k141_161_22 and k141_2003_11) or (k141_161_13 and k141_161_15 and k141_161_17 and k141_161_19 and k141_161_20 and k141_161_21 and k141_161_22 and k141_1881_1 and k141_2003_11) or (k141_161_13 and k141_161_15 and k141_161_16 and k141_161_17 and k141_161_20 and k141_161_21 and k141_161_22 and k141_1881_1 and k141_2003_11 and k141_2003_9)

10. NADH dehydrogenase (ubiquinone-8 ) (NADH5)
   H+ + NADH + Ubiquinone-8 → NAD+ + Ubiquinol-8  (cytosol)
   Genes: k141_1103_8 or k141_161_13 or (k141_161_14 and k141_161_15 and k141_161_17 and k141_161_19 and k141_161_20 and k141_161_21 and k141_1881_1 and k141_2003_11 and k141_2003_9)

11. NAD transhydrogenase (NADTRHD), EC 1.6.1.1, 1.6.1.2, 1.6.1.3
   NAD+ + NADPH → NADH + NADP+  (cytosol)
   Genes: k141_371_10 or k141_689_1

12. Nitrite Reductase (NADH) (NTRIR2x), EC 1.7.1.15, 1.7.1.4
   5 H+ + 3 NADH + Nitrite → 2 H2O + 3 NAD+ + Ammonium  (cytosol)
   Genes: k141_1619_98

13. Polyphosphate kinase (PPK)
   ATP + Phosphate → ADP + Diphosphate  (cytosol)
   Genes: k141_1217_29 or k141_687_1 or k141_959_1

14. Polyphosphate kinase (PPK2)
   ATP + Diphosphate → ADP + Inorganic triphosphate  (cytosol)
   Genes: k141_1217_29 or k141_687_1 or k141_959_1

15. Quinol monooxygenase (Ubiquinol-8) (QMO2)
   2 O2 + Ubiquinol-8 → 2 H+ + 2 Superoxide anion + Ubiquinone-8  (cytosol)

16. Succinate dehyrdogenase (SUCD4)
   FADH2 + Ubiquinone-8 → FAD + Ubiquinol-8  (cytosol)
   Genes: k141_1938_20

17. Succinate dehydrogenase (irreversible) (SUCDi)
   Ubiquinone-8 + Succinate → Fumarate + Ubiquinol-8  (cytosol)
   Genes: k141_160_222 or (k141_160_222 and k141_1764_83)

18. Tetrathionate Dehydrogenase ubiquinone 8  periplasm (TETDHpp3)
   Ubiquinol-8 [cytosol] + Tetrathionate [periplasm] → 2 H+ [periplasm] + Ubiquinone-8 [cytosol] + 2 Thiosulfate [periplasm]

19. NAD(P) transhydrogenase (periplasm) (THD2pp), EC 1.6.1.1
   2 H+ [periplasm] + NADH [cytosol] + NADP+ [cytosol] → 2 H+ [cytosol] + NAD+ [cytosol] + NADPH [cytosol]
   Genes: k141_689_1

20. Thioredoxin reductase (NADPH) (TRDR), EC 1.6.4.5, 1.8.1.9
   H+ + NADPH + Oxidized thioredoxin → NADP+ + Reduced thioredoxin  (cytosol)
   Genes: k141_123_14 or k141_1730_40 or k141_1745_118 or k141_1866_2 or k141_195_29 or (k141_1730_40 and k141_1745_118) or (k141_1730_40 and k141_1866_2)

21. Cytochrome oxidase bd (menaquinol-8: 2 protons) (periplasm) (CYTBD2pp)
   2 H+ [cytosol] + Menaquinol 8 [cytosol] + 0.5 O2 [cytosol] → H2O [cytosol] + 2 H+ [periplasm] + Menaquinone 8 [cytosol]
   Genes: k141_1774_12 or (k141_1619_59 and k141_161_75 and k141_1774_12)

22. Glycerol-3-phosphate dehydrogenase (menaquinone-8) (G3PD6)
   Glycerol 3-phosphate + Menaquinone 8 → Dihydroxyacetone phosphate + Menaquinol 8  (cytosol)
   Genes: k141_1307_2

23. L-Lactate dehydrogenase (menaquinone) (L_LACD3), EC 1.1.2.3
   L-Lactate + Menaquinone 8 → Menaquinol 8 + Pyruvate  (cytosol)
   Genes: k141_371_22

24. NADH dehydrogenase (menaquinone-8 & 0 protons) (NADH10)
   H+ + Menaquinone 8 + NADH → Menaquinol 8 + NAD+  (cytosol)
   Genes: k141_1103_8 or (k141_161_15 and k141_161_17 and k141_161_19 and k141_161_20 and k141_161_21 and k141_161_22 and k141_2003_11) or (k141_161_14 and k141_161_15 and k141_161_17 and k141_161_19 and k141_161_20 and k141_161_21 and k141_1881_1 and k141_2003_11 and k141_2003_9)

25. NADH dehydrogenase (menaquinone-8 & 3 protons) (periplasm) (NADH17pp), EC 1.6.5.3
   4 H+ [cytosol] + Menaquinone 8 [cytosol] + NADH [cytosol] → 3 H+ [periplasm] + Menaquinol 8 [cytosol] + NAD+ [cytosol]
   Genes: (k141_161_15 and k141_161_17 and k141_161_19 and k141_161_20 and k141_161_21 and k141_161_22 and k141_2003_11) or (k141_161_13 and k141_161_15 and k141_161_17 and k141_161_19 and k141_161_20 and k141_161_21 and k141_161_22 and k141_1881_1 and k141_2003_11)

26. Dimethyl sulfoxide reductase (Demethylmenaquinol 8) (periplasm) (DMSOR2pp)
   2-Demethylmenaquinol 8 [cytosol] + Dimethyl sulfoxide [periplasm] → 2-Demethylmenaquinone 8 [cytosol] + Dimethyl sulfide [periplasm] + H2O [periplasm]

27. NADH dehydrogenase (demethylmenaquinone-8 & 3 protons) (periplasm) (NADH18pp), EC 1.6.5.3
   2-Demethylmenaquinone 8 [cytosol] + 4 H+ [cytosol] + NADH [cytosol] → 2-Demethylmenaquinol 8 [cytosol] + 3 H+ [periplasm] + NAD+ [cytosol]
   Genes: (k141_161_15 and k141_161_17 and k141_161_19 and k141_161_20 and k141_161_21 and k141_161_22 and k141_2003_11) or (k141_161_13 and k141_161_15 and k141_161_17 and k141_161_19 and k141_161_20 and k141_161_21 and k141_161_22 and k141_1881_1 and k141_2003_11)

28. Trimethylamine N-oxide reductase (demethylmenaquinol 8) (periplasm) (TMAOR2pp)
   2-Demethylmenaquinol 8 [cytosol] + H+ [periplasm] + Trimethylamine N-oxide [periplasm] → 2-Demethylmenaquinone 8 [cytosol] + H2O [periplasm] + Trimethylamine [periplasm]

29. NADH dehydrogenase (demethylmenaquinone-8 & 0 protons) (NADH9)
   2-Demethylmenaquinone 8 + H+ + NADH → 2-Demethylmenaquinol 8 + NAD+  (cytosol)
   Genes: k141_1103_8 or (k141_161_15 and k141_161_17 and k141_161_19 and k141_161_20 and k141_161_21 and k141_161_22 and k141_2003_11) or (k141_161_14 and k141_161_15 and k141_161_17 and k141_161_19 and k141_161_20 and k141_161_21 and k141_1881_1 and k141_2003_11 and k141_2003_9)

Genes: k141_1729_61, k141_1729_68, k141_1729_69, k141_1729_64, k141_868_32, k141_1774_12, k141_1619_59, k141_161_75, k141_1307_2, k141_161_21, k141_371_22, k141_1103_8, k141_161_15, k141_161_17, k141_161_19, k141_161_20, k141_161_22, k141_2003_11, k141_161_14, k141_1881_1, k141_2003_9, k141_161_13, k141_161_16, k141_371_10, k141_689_1, k141_1619_98, k141_1938_32, k141_1217_29, k141_687_1, k141_959_1, k141_1938_20, k141_160_222, k141_1764_83, k141_123_14, k141_1730_40, k141_1745_118, k141_1866_2, k141_195_29